One subsystem of Path2Models BMID000000141349, a genome-scale metabolic model of Clostridium acetobutylicum DSM 1731: 1 reaction and 4 genes.
The model assigns no subsystems; reactions are grouped by the KEGG pathway of their KEGG reaction, so a group may be only a fragment of its pathway. Arrows are two-way because the pipeline did not curate directions.

reaction | equation | compartment | EC | gene rule | PMID
Acetyl-CoA:carbon-dioxide ligase (ADP-forming) | H(+) + malonyl-CoA(5-) + ADP + phosphate ⇌ acetyl-CoA(4-) + ATP + bicarbonate | intracellular | 6.4.1.2 | SMB_RS18265 [SMB_G3609] or accD [SMB_G3610] or SMB_RS18275 [SMB_G3611] or accB [SMB_G3613] | -

Subsystem: Aflatoxin biosynthesis